Gut microbiome atlas model msp_0106: genome-scale metabolic model of Clostridiales bacterium UBA7273 / Firmicutes bacterium CAG:240 (metagenomic species pangenome msp_0106)
An automatically built model of a metagenomic species pangenome from the Human Gut Microbiome Atlas. It has no gene rules.

The model has 1690 reactions, 1738 metabolites and 0 genes. Metabolites by compartment: cytosol 1590, boundary 147, extracellularC 1.
The model file names no subsystems; reactions are grouped by the subsystem or pathway that their identifiers have in BiGG, VMH, KEGG or MetaCyc, so a group may be only a fragment of its pathway.

Subsystems (reactions, genes):
- Reactions with no subsystem: 520, 0
- Transport: 158, 0
- Exchange and demand reactions: 137, 0
- Purine metabolism: 60, 0
- Pyrimidine metabolism: 47, 0
- Cysteine and methionine metabolism: 29, 0
- Fatty acid biosynthesis: 25, 0
- Porphyrin and chlorophyll metabolism: 24, 0
- Glycolysis / Gluconeogenesis: 23, 0
- Arginine and proline metabolism: 21, 0
- Glycine, serine and threonine metabolism: 20, 0
- Nicotinate and nicotinamide metabolism: 18, 0
- Aminoacyl-tRNA biosynthesis: 18, 0
- Galactose metabolism: 17, 0
- Glycerolipid metabolism: 16, 0
- Terpenoid backbone biosynthesis: 16, 0
- Biosynthesis of 12-, 14- and 16-membered macrolides: 16, 0
- Amino sugar and nucleotide sugar metabolism: 15, 0
- Pentose phosphate pathway: 15, 0
- Glycerophospholipid metabolism: 14, 0
- Fructose and mannose metabolism: 14, 0
- Valine, leucine and isoleucine degradation: 14, 0
- Starch and sucrose metabolism: 13, 0
- Phenylalanine metabolism: 13, 0
- Phenylalanine, tyrosine and tryptophan biosynthesis: 13, 0
- Propanoate metabolism: 13, 0
- One carbon pool by folate: 13, 0
- Pentose and glucuronate interconversions: 12, 0
- Lysine biosynthesis: 12, 0
- Tyrosine metabolism: 12, 0
- Drug metabolism - other enzymes: 12, 0
- Alanine, aspartate and glutamate metabolism: 11, 0
- Pyruvate metabolism: 11, 0
- Thiamine metabolism: 11, 0
- Ubiquinone and other terpenoid-quinone biosynthesis: 11, 0
- Fatty Acid Degradation: 11, 0
- Pantothenate and CoA biosynthesis: 10, 0
- Glyoxylate and dicarboxylate metabolism: 10, 0
- Tryptophan metabolism: 10, 0
- Butanoate metabolism: 10, 0
- Citrate cycle (TCA cycle): 9, 0
- Chloroalkane and chloroalkene degradation: 9, 0
- Vitamin B6 metabolism: 8, 0
- Primary bile acid biosynthesis: 8, 0
- Peptidoglycan biosynthesis: 8, 0
- Methane metabolism: 7, 0
- Glutathione metabolism: 7, 0
- Benzoate degradation: 7, 0
- Fatty acid elongation: 7, 0
- Streptomycin biosynthesis: 6, 0
- Histidine metabolism: 6, 0
- alpha-Linolenic acid metabolism: 6, 0
- Nitrogen metabolism: 5, 0
- Riboflavin metabolism: 5, 0
- beta-Alanine metabolism: 5, 0
- Folate biosynthesis: 5, 0
- Sphingolipid metabolism: 5, 0
- Ascorbate and aldarate metabolism: 5, 0
- Lipopolysaccharide biosynthesis: 5, 0
- Selenocompound metabolism: 5, 0
- Chlorocyclohexane and chlorobenzene degradation: 5, 0
- C5-Branched dibasic acid metabolism: 4, 0
- Valine, leucine and isoleucine biosynthesis: 4, 0
- Steroid hormone biosynthesis: 4, 0
- Xylene degradation: 4, 0
- D-Glutamine and D-glutamate metabolism: 3, 0
- D-Alanine metabolism: 3, 0
- Synthesis and degradation of ketone bodies: 3, 0
- Sulfur metabolism: 3, 0
- Biotin metabolism: 3, 0
- Cyanoamino acid metabolism: 3, 0
- Steroid biosynthesis: 3, 0
- Styrene degradation: 3, 0
- Limonene and pinene degradation: 3, 0
- Drug metabolism - cytochrome P450: 3, 0
- Taurine and hypotaurine metabolism: 2, 0
- Carbon fixation in photosynthetic organisms: 2, 0
- Inositol phosphate metabolism: 2, 0
- Toluene degradation: 2, 0
- L-idonate degradation: 2, 0
- Aminobenzoate degradation: 2, 0
- Lysine degradation: 2, 0
- Phosphonate and phosphinate metabolism: 2, 0
- Naphthalene degradation: 2, 0
- adenosylcobalamin biosynthesis II (aerobic): 2, 0
- Lipoic acid metabolism: 2, 0
- superpathway of fatty acid biosynthesis II (plant): 2, 0
- (aminomethyl)phosphonate degradation: 1, 0
- pyruvate fermentation to acetate and lactate I: 1, 0
- superoxide radicals degradation: 1, 0
- glucose and glucose-1-phosphate degradation: 1, 0
- Carbon fixation pathways in prokaryotes: 1, 0
- beta-alanine biosynthesis II: 1, 0
- glycerol degradation V: 1, 0
- choline-O-sulfate degradation: 1, 0
- superpathway of (Kdo)2-lipid A biosynthesis: 1, 0
- 4-hydroxyphenylacetate degradation: 1, 0
- sedoheptulose bisphosphate bypass: 1, 0
- L-lysine biosynthesis I: 1, 0
- methylglyoxal degradation VI: 1, 0
- superpathway of seleno-compound metabolism: 1, 0
- D-Arginine and D-ornithine metabolism: 1, 0
- lactose degradation II: 1, 0
- Phenylpropanoid biosynthesis: 1, 0
- Caprolactam degradation: 1, 0
- Ethylbenzene degradation: 1, 0
- poly(ribitol phosphate) wall teichoic acid biosynthesis I (B. subtilis): 1, 0
- unsaturated, even numbered fatty acid beta-oxidation: 1, 0
- Indole alkaloid biosynthesis: 1, 0
- Biosynthesis of ansamycins: 1, 0
- Biosynthesis of vancomycin group antibiotics: 1, 0
- oxalate degradation II: 1, 0
- long-chain fatty acid activation: 1, 0
- Ether lipid metabolism: 1, 0
- Glycosphingolipid biosynthesis - ganglio series: 1, 0
- Penicillin and cephalosporin biosynthesis: 1, 0
- vancomycin resistance I: 1, 0
- Biosynthesis of unsaturated fatty acids: 1, 0
- Tropane, piperidine and pyridine alkaloid biosynthesis: 1, 0
- Nitrotoluene degradation: 1, 0
- Geraniol degradation: 1, 0
- enterobacterial common antigen biosynthesis: 1, 0
- superpathway of cytosolic glycolysis (plants), pyruvate dehydrogenase and TCA cycle: 1, 0
- superpathway of phospholipid biosynthesis I (bacteria): 1, 0
- Flavone and flavonol biosynthesis: 1, 0
- sulfide oxidation III (persulfide dioxygenase): 1, 0
- ketogluconate metabolism: 1, 0
- ATP biosynthesis: 1, 0
- L-leucine degradation I: 1, 0

Biomass reaction Biomass_Bacteria: 54.613 H2O + 59.98 ATP + 0.001787 NAD + 4.5e-05 NADH + 0.000335 NADPH + 0.000112 NADP + 0.000168 CoA + 0.01128 NH3 + 0.000223 FAD + 0.000223 Pyridoxal phosphate + 0.000223 S-Adenosyl-L-methionine + 0.000279 Acetyl-CoA + 0.2557 L-Glutamate + 0.000223 Heme + 0.003008 Mn2+ + 0.5953 Glycine + 0.003008 Zn2+ + 0.4991 L-Alanine + 0.2091 GTP + 0.3334 L-Lysine + 0.2342 L-Aspartate + 0.000223 GSH + 0.00376 Sulfate + 0.2874 L-Arginine + 0.1298 CTP + 0.2557 L-Glutamine + 0.2097 L-Serine + 0.000223 TPP + 0.003008 Cu2+ + 0.1493 L-Methionine + 0.1401 UTP + 0.004512 Ca2+ + 0.05523 L-Tryptophan + 0.18 L-Phenylalanine + 0.134 L-Tyrosine + 3.1e-05 Malonyl-CoA + 9.8e-05 Succinyl-CoA + 0.08899 L-Cysteine + 0.000223 Tetrahydrofolate + 0.004512 Cl- + 0.4378 L-Leucine + 0.02481 dATP + 0.03327 Putrescine + 0.0921 L-Histidine + 0.000223 5-10-Methylenetetrahydrofolate + 0.2148 L-Proline + 0.2342 L-Asparagine + 0.003008 Co2+ + 0.4119 L-Valine + 0.2465 L-Threonine + 0.000223 10-Formyltetrahydrofolate + 0.000223 Chorismate + 0.000223 Riboflavin + 0.02561 dGTP + 0.007519 Mg + 0.006744 Spermidine + 0.2823 L-Isoleucine + 0.000223 5-Methyltetrahydrofolate + 0.02561 dCTP + 0.02481 TTP + 0.000223 Siroheme + 5.5e-05 Bactoprenyl diphosphate + 0.006767 Fe2+ + 0.006767 fe3 + 0.001345 two linked disacharide tripeptide murein units (uncrosslinked, middle of chain) + 0.000605 two disacharide linked murein units, tripeptide crosslinked tetrapeptide (A2pm->D-ala) (middle of chain) + 0.005381 two linked disacharide tetrapeptide murein units (uncrosslinked, middle of chain) + 0.005448 two disacharide linked murein units, tetrapeptide corsslinked tetrapeptide (A2pm->D-ala) (middle of chain) + 0.000673 three disacharide linked murein units (tetrapeptide crosslinked tetrapeptide (A2pm->D-ala) & tetrapeptide corsslinked tetrapeptide (A2pm->D-ala)) (middle of chain) => 59.81 ADP + 58.8062 Phosphate + 0.7498 PPi + 59.81 H+ + Biomass